Peptidoglycan biosynthesis in Yersinia enterocolitica subsp. palearctica serotype O:3 (strain DSM 13030 / CIP 106945 / Y11)
Subsystem of Path2Models BMID000000142626, a genome-scale metabolic model of Yersinia enterocolitica subsp. palearctica serotype O:3 (strain DSM 13030 / CIP 106945 / Y11). It holds 14 reactions and 11 genes.
The model assigns no subsystems; reactions are grouped by the KEGG pathway of their KEGG reaction, so a group may be only a fragment of its pathway. Arrows are two-way because the pipeline did not curate directions.

- H(+) + UDP-N-acetylmuramoyl-L-alanyl-D-glutamyl-6-carboxy-L-lysyl-D-alanyl-D-alanine + ADP + phosphate ⇌ UDP-N-acetylmuramoyl-L-alanyl-D-gamma-glutamyl-meso-2,6-diaminoheptanedioate(4-) + ATP + D-alanyl-D-alanine in the intracellular. UDP-N-acetylmuramoyl-L-alanyl-D-glutamyl-meso-2,6-diaminoheptanedioate:D-alanyl-D-alanine ligase(ADP-forming) (EC 6.3.2.10, 6.3.2.15), encoded by murF [Y11_39011].
- H(+) + D-alanyl-D-alanine + ADP + phosphate ⇌ 2 D-alanine zwitterion + ATP in the intracellular. D-alanine:D-alanine ligase (ADP-forming) (EC 6.3.2.4), encoded by ddlA [Y11_21371] or Y11_RS18590 [Y11_39071].
- H(+) + ADP + UDP-N-acetyl-alpha-D-muramoyl-L-alanyl-gamma-D-glutamyl-L-lysyl-D-alanyl-D-alanine + phosphate ⇌ ATP + D-alanyl-D-alanine + UDP-N-acetylmuramoyl-L-alanyl-D-gamma-glutamyl-L-lysine(3-) in the intracellular. UDP-N-acetylmuramoyl-L-alanyl-D-glutamyl-L-lysine:alanyl-D-alanine ligase (ADP-forming) (EC 6.3.2.10), encoded by murF [Y11_39011].
- H(+) + UDP-N-acetylmuramoyl-L-alanyl-D-gamma-glutamyl-meso-2,6-diaminoheptanedioate(4-) + ADP + phosphate ⇌ ATP + meso-2,6-diaminopimelic acid dizwitterion + UDP-N-acetylmuramoyl-L-alanyl-D-glutamate(4-) in the intracellular. UDP-N-acetylmuramoyl-L-alanyl-D-glutamate:(L)-meso-2,6-diaminoheptanedioate gamma-ligase (ADP-forming) (EC 6.3.2.13), encoded by murE [Y11_39001].
- H(+) + ADP + phosphate + UDP-N-acetylmuramoyl-L-alanyl-D-glutamate(4-) ⇌ UDP-N-acetylmuramoyl-L-alaninate(3-) + ATP + D-glutamate in the intracellular. UDP-N-acetylmuramoyl-L-alanine:D-glutamate ligase(ADP-forming) (EC 6.3.2.9), encoded by murD [Y11_39031].
- H(+) + UDP-N-acetylmuramoyl-L-alaninate(3-) + ADP + phosphate ⇌ ATP + L-alanine zwitterion + UDP-N-acetyl-alpha-D-muramate in the intracellular. UDP-N-acetylmuramate:L-alanine ligase (ADP-forming) (EC 6.3.2.8), encoded by murC [Y11_39061].
- H(+) + NADH(2-) + UDP-N-acetyl-3-O-(1-carboxylatovinyl)-alpha-D-glucosamine ⇌ UDP-N-acetyl-alpha-D-muramate + NAD(+) in the intracellular. UDP-N-acetylmuramate:NADP+ oxidoreductase (EC 1.1.1.158), encoded by murB [Y11_34821].
- H(+) + UDP-N-acetyl-3-O-(1-carboxylatovinyl)-alpha-D-glucosamine + NADPH ⇌ NADP(+) + UDP-N-acetyl-alpha-D-muramate in the intracellular. UDP-N-acetylmuramate:NADP+ oxidoreductase (EC 1.1.1.158), encoded by murB [Y11_34821].
- H2O + Undecaprenyl diphosphate ⇌ H(+) + ditrans,octacis-undecaprenyl phosphate + phosphate in the intracellular. undecaprenyl-diphosphate phosphohydrolase (EC 3.6.1.27), encoded by bacA [Y11_25031].
- undecaprenyldiphosphonato-N-acetylmuramoyl-L-alanyl-D-gamma-glutamyl-L-lysyl-D-alanyl-D-alanine + UMP(2-) ⇌ UDP-N-acetyl-alpha-D-muramoyl-L-alanyl-gamma-D-glutamyl-L-lysyl-D-alanyl-D-alanine + ditrans,octacis-undecaprenyl phosphate in the intracellular. UDPMurAc(oyl-L-Ala-D-gamma-Glu-L-Lys-D-Ala-D-Ala):undecaprenyl-phosphate phospho-N-acetylmuramoyl-pentapeptide-transferase (EC 2.7.8.13), encoded by mraY [Y11_39021].
- UDP-N-acetylmuramoyl-L-alanyl-D-glutamyl-6-carboxy-L-lysyl-D-alanyl-D-alanine + ditrans,octacis-undecaprenyl phosphate ⇌ N-acetylmuramoyl-L-alanyl-D-glutamyl-meso-2,6-diaminopimelyl-D-alanyl-D-alanine-diphosphoundecaprenol + UMP(2-) in the intracellular. UDP-N-acetylmuramoyl-L-alanyl-gamma-D-glutamyl-meso-2,6-diaminopimeloyl-D-alanyl-D-alanine:undecaprenyl-phosphate phospho-N-acetylmuramoyl-pentapeptide-transferase (EC 2.7.8.13), encoded by mraY [Y11_39021].
- H(+) + N-acetylmuramoyl-L-alanyl-D-glutamyl-meso-2,6-diaminopimelyl-D-alanyl-D-alanine-diphosphoundecaprenyl-N-acetylglucosamine + UDP ⇌ N-acetylmuramoyl-L-alanyl-D-glutamyl-meso-2,6-diaminopimelyl-D-alanyl-D-alanine-diphosphoundecaprenol + UDP-N-acetyl-alpha-D-glucosamine(2-) in the intracellular. UDP-N-acetyl-D-glucosamine:undecaprenyl-diphospho-N-acetylmuramoyl-L-alanyl-gamma-D-glutamyl-meso-2,6-diaminopimeloyl-D-alanyl-D-alanine 4-beta-N-acetylglucosaminlytransferase (EC 2.4.1.227), encoded by murG [Y11_39051].
- UDP-N-acetyl-alpha-D-glucosamine(2-) + phosphoenolpyruvate ⇌ UDP-N-acetyl-3-O-(1-carboxylatovinyl)-alpha-D-glucosamine + phosphate in the intracellular. Phosphoenolpyruvate:UDP-N-acetyl-D-glucosamine 1-carboxyvinyl-transferase (EC 2.5.1.7), encoded by murA [Y11_26371].
- H(+) + undecaprenyldiphosphonato-N-acetyl-(N-acetylglucosaminyl)muramoyl-L-alanyl-gamma-D-glutamyl-L-lysyl-D-alanyl-D-alanine + UDP ⇌ undecaprenyldiphosphonato-N-acetylmuramoyl-L-alanyl-D-gamma-glutamyl-L-lysyl-D-alanyl-D-alanine + UDP-N-acetyl-alpha-D-glucosamine(2-) in the intracellular. UDP-N-acetyl-D-glucosamine:N-acetyl-alpha-D-muramyl(oyl-L-Ala-gamma-D-Glu-L-Lys-D-Ala-D-Ala)-diphosphoundecaprenol 4-beta-N-acetylglucosaminlytransferase (EC 2.4.1.227), encoded by murG [Y11_39051].

Genes: murF, murE, murC, murD, ddlA, Y11_RS18590, murA, murB, bacA, murG, mraY